Tryptophan metabolism in Staphylococcus aureus NN54
Subsystem of AGORA2 Staphylococcus aureus NN54, a genome-scale metabolic model of Staphylococcus aureus NN54, version 2.01. It holds 9 reactions and 14 genes.

- 2 Acetyl-CoA ⇌ Acetoacetyl-CoA + CoA in the cytosol. Acetyl Coenzyme A C-Acetyltransferase (EC 2.3.1.9), encoded by (NN54_RS00835 or NN54_RS00195 or NN54_RS10425) or (NN54_RS00195 or NN54_RS10425).
- chorismate + L-glutamine → anthranilate + L-glutamate + H+ + Pyruvate in the cytosol. anthranilate synthase (EC 4.1.3.27), encoded by 1161392.3.353_2.peg or 1161392.3.354_1.peg.
- anthranilate + 5-Phospho-alpha-D-ribose 1-diphosphate → Diphosphate + N-(5-Phospho-D-ribosyl)anthranilate in the cytosol. anthranilate phosphoribosyltransferase (EC 2.4.2.18), encoded by 1161392.3.352_5.peg.
- N-(5-Phospho-D-ribosyl)anthranilate ⇌ 1-(2-Carboxyphenylamino)-1-deoxy-D-ribulose 5-phosphate in the cytosol. phosphoribosylanthranilate isomerase (EC 5.3.1.24), encoded by 1161392.3.350_6.peg.
- 1-(2-Carboxyphenylamino)-1-deoxy-D-ribulose 5-phosphate + H+ → C-(3-Indolyl)-glycerol 3-phosphate + CO2 + H2O in the cytosol. indole-3-glycerol-phosphate synthase (EC 4.1.1.48), encoded by 1161392.3.351_9.peg.
- C-(3-Indolyl)-glycerol 3-phosphate + L-serine → Glyceraldehyde 3-phosphate + H2O + L-tryptophan in the cytosol. tryptophan synthase (indoleglycerol phosphate) (EC 4.2.1.20), encoded by 1161392.3.348_10.peg or 1161392.3.349_11.peg.
- C-(3-Indolyl)-glycerol 3-phosphate ⇌ Glyceraldehyde 3-phosphate + Indole in the cytosol. (1S,2R)-1-C-(indol-3-yl)glycerol 3-phosphate (EC 4.2.1.20), encoded by NN54_RS01885 and NN54_RS01880.
- Indole + L-serine → H2O + L-tryptophan in the cytosol. tryptophan synthase (indole) (EC 4.2.1.122, 4.2.1.20), encoded by NN54_RS01880 and NN54_RS01885.
- chorismate + Ammonium → anthranilate + H2O + H+ + Pyruvate in the cytosol. anthranilate synthase 2 (EC 4.1.3.27), encoded by NN54_RS01905 and NN54_RS01910.

Genes: NN54_RS00835, NN54_RS00195, NN54_RS10425, 1161392.3.352_5.peg, 1161392.3.353_2.peg, 1161392.3.354_1.peg, NN54_RS01905, NN54_RS01910, 1161392.3.351_9.peg, 1161392.3.350_6.peg, 1161392.3.348_10.peg, 1161392.3.349_11.peg, NN54_RS01880, NN54_RS01885